Nucleotide metabolism - Rhodococcus sp. DN22
KEGG pathway rhoo01232
Organism: Rhodococcus sp. DN22 (Prokaryotes > Bacteria > Actinomycetota > Rhodococcus)
Projected from a reference pathway through KEGG orthologs, so not all of it need apply to this organism.
Only part of this genome's gene assignments is listed here.
Class: Pathway map

Guanine ribonucleotide biosynthesis, IMP => GDP,GTP (module M00050, complete in this genome):
1. IMP => Xanthosine 5'-phosphate. IMP + NAD+ + H2O <=> Xanthosine 5'-phosphate + NADH + H+ (R01130, EC 1.1.1.205). Catalysed by IMP dehydrogenase: RA302_09645.
2. Xanthosine 5'-phosphate => GMP. ATP + Xanthosine 5'-phosphate + Ammonia <=> AMP + Diphosphate + GMP (R01230, EC 6.3.5.2). Catalysed by GMP synthase (glutamine-hydrolysing): guaA (RA302_09665). Alternatively: ATP + Xanthosine 5'-phosphate + L-Glutamine + H2O <=> AMP + Diphosphate + GMP + L-Glutamate (R01231, EC 6.3.5.2). Catalysed by GMP synthase (glutamine-hydrolysing): guaA.
3. GMP <=> GDP. ATP + GMP <=> ADP + GDP (R00332, EC 2.7.4.8). Catalysed by guanylate kinase: gmk (RA302_14225).
4. GDP <=> GTP. ATP + GDP <=> ADP + GTP (R00330, EC 2.7.4.6). Catalysed by nucleoside-diphosphate kinase: ndk (RA302_18210).

Pyrimidine deoxyribonucleotide biosynthesis, UDP => dTTP (module M00938, complete in this genome):
1. UDP <=> dUDP. dUDP + Thioredoxin disulfide + H2O <=> Thioredoxin + UDP (R02018, EC 1.17.4.1). Catalysed by ribonucleoside-diphosphate reductase alpha chain: nrdE (RA302_11400).
2. dUDP <=> dUTP. ATP + dUDP <=> ADP + dUTP (R02331, EC 2.7.4.6). Catalysed by nucleoside-diphosphate kinase: ndk.
3. dUTP => dUMP. dUTP + H2O <=> dUMP + Diphosphate (R02100, EC 3.6.1.23). Catalysed by dUTP diphosphatase: dut (RA302_13450).
4. dUMP => dTMP. 5,10-Methylenetetrahydrofolate + dUMP + NADPH + H+ <=> Tetrahydrofolate + dTMP + NADP+ (R06613, EC 2.1.1.148). Catalysed by thymidylate synthase (FAD): thyX (RA302_12995).
5. dTMP => dTDP. Reaction R02094.
6. dTDP <=> dTTP. ATP + dTDP <=> ADP + dTTP (R02093, EC 2.7.4.6). Catalysed by nucleoside-diphosphate kinase: ndk.

Adenine ribonucleotide biosynthesis, IMP => ADP,ATP (module M00049, complete in this genome):
1. IMP => N6-(1,2-Dicarboxyethyl)-AMP. GTP + IMP + L-Aspartate <=> GDP + Orthophosphate + N6-(1,2-Dicarboxyethyl)-AMP (R01135, EC 6.3.4.4). Catalysed by adenylosuccinate synthase: RA302_24625.
2. N6-(1,2-Dicarboxyethyl)-AMP => AMP. N6-(1,2-Dicarboxyethyl)-AMP <=> Fumarate + AMP (R01083, EC 4.3.2.2). Catalysed by adenylosuccinate lyase: purB (RA302_04970).
3. AMP <=> ADP. Reaction R00127 or R00333.
4. ADP <=> ATP. ATP + NDP <=> ADP + Nucleoside triphosphate (R00331, EC 2.7.4.6). Catalysed by nucleoside-diphosphate kinase: ndk.

Deoxyribonucleotide biosynthesis, ADP/GDP/CDP/UDP => dATP/dGTP/dCTP/dUTP (module M00053, partly present):
1. ADP => dADP. dADP + Thioredoxin disulfide + H2O <=> Thioredoxin + ADP (R02017, EC 1.17.4.1). Catalysed by ribonucleoside-diphosphate reductase alpha chain: nrdE.
2. dADP <=> dATP. ATP + dADP <=> ADP + dATP (R01137, EC 2.7.4.6). Catalysed by nucleoside-diphosphate kinase: ndk.
3. New starting compound: GDP => dGDP. dGDP + Thioredoxin disulfide + H2O <=> GDP + Thioredoxin (R02019, EC 1.17.4.1). Catalysed by ribonucleoside-diphosphate reductase alpha chain: nrdE.
4. dGDP <=> dGTP. ATP + dGDP <=> ADP + dGTP (R01857, EC 2.7.4.6). Catalysed by nucleoside-diphosphate kinase: ndk.
5. New starting compound: CDP => dCDP. dCDP + Thioredoxin disulfide + H2O <=> Thioredoxin + CDP (R02024, EC 1.17.4.1). Catalysed by ribonucleoside-diphosphate reductase alpha chain: nrdE.
6. dCDP <=> dCTP. ATP + dCDP <=> ADP + dCTP (R02326, EC 2.7.4.6). Catalysed by nucleoside-diphosphate kinase: ndk.
7. New starting compound: UDP <=> dUDP. Reaction R02018 (nrdE), as in step 1 of module M00938.
8. dUDP <=> dUTP. Reaction R02331 (ndk), as in step 2 of module M00938.

Adenine ribonucleotide degradation, AMP => Urate (module M00958, partly present):
1. AMP => IMP. Reaction R00181.
2. IMP => Inosine. IMP + H2O <=> Inosine + Orthophosphate (R01126, EC 3.1.3.5). Catalysed by 5'-nucleotidase: RA302_01495; 5'-nucleotidase: RA302_07255.
3. From the substrate of step 1: AMP => Adenosine. AMP + H2O <=> Adenosine + Orthophosphate (R00183, EC 3.1.3.5). Catalysed by 5'-nucleotidase: RA302_01495; 5'-nucleotidase: RA302_07255.
4. Adenosine => Inosine. Adenosine + H2O <=> Inosine + Ammonia (R01560, EC 3.5.4.4). Catalysed by purine-nucleoside/S-methyl-5'-thioadenosine phosphorylase / adenosine deaminase: pgeF (RA302_16970).
5. Inosine <=> Hypoxanthine. Inosine + Orthophosphate <=> Hypoxanthine + alpha-D-Ribose 1-phosphate (R01863, EC 2.4.2.1). Catalysed by purine-nucleoside/S-methyl-5'-thioadenosine phosphorylase / adenosine deaminase: pgeF.
6. Hypoxanthine => Xanthine. Reaction R01768 or R01769.
7. Xanthine => Urate. Reaction R02103 or R02107.

Pyrimidine ribonucleotide biosynthesis, UMP => UDP/UTP,CDP/CTP (module M00052, partly present):
1. UMP <=> UDP. ATP + UMP <=> ADP + UDP (R00158, EC 2.7.4.22). Catalysed by uridylate kinase: pyrH (RA302_12120).
2. UDP <=> UTP. ATP + UDP <=> ADP + UTP (R00156, EC 2.7.4.6). Catalysed by nucleoside-diphosphate kinase: ndk.
3. UTP => CTP. Reaction R00571 or R00573.
4. CTP <=> CDP. ATP + CDP <=> ADP + CTP (R00570, EC 2.7.4.6). Catalysed by nucleoside-diphosphate kinase: ndk.

Guanine ribonucleotide degradation, GMP => Urate (module M00959, partly present):
1. GMP => Guanosine. GMP + H2O <=> Guanosine + Orthophosphate (R01227, EC 3.1.3.5). Catalysed by 5'-nucleotidase: RA302_01495; 5'-nucleotidase: RA302_07255.
2. Guanosine <=> Guanine. Guanosine + Orthophosphate <=> Guanine + alpha-D-Ribose 1-phosphate (R02147, EC 2.4.2.1). Catalysed by purine-nucleoside/S-methyl-5'-thioadenosine phosphorylase / adenosine deaminase: pgeF.
3. Guanine => Xanthine. Reaction R01676.
4. Xanthine => Urate. Reaction R02103 or R02107.

Further reactions:
  Hypoxanthine => IMP. IMP + Diphosphate <=> Hypoxanthine + 5-Phospho-alpha-D-ribose 1-diphosphate (R01132, EC 2.4.2.8). Catalysed by hypoxanthine phosphoribosyltransferase: hpt (RA302_03335).
  dGMP => Deoxyguanosine. dGMP + H2O <=> Deoxyguanosine + Orthophosphate (R01968, EC 3.1.3.5). Catalysed by 5'-nucleotidase: RA302_01495; 5'-nucleotidase: RA302_07255.
  Guanine => GMP. GMP + Diphosphate <=> Guanine + 5-Phospho-alpha-D-ribose 1-diphosphate (R01229, EC 2.4.2.8). Catalysed by hypoxanthine phosphoribosyltransferase: hpt.
  dGMP <=> dGDP. ATP + dGMP <=> ADP + dGDP (R02090, EC 2.7.4.8). Catalysed by guanylate kinase: gmk.
  Uracil => UMP. UMP + Diphosphate <=> Uracil + 5-Phospho-alpha-D-ribose 1-diphosphate (R00966, EC 2.4.2.9). Catalysed by uracil phosphoribosyltransferase: upp (RA302_10250), upp (RA302_28895); pyrimidine operon attenuation protein / uracil phosphoribosyltransferase: pyrR (RA302_14180).
  UMP => Uridine. UMP + H2O <=> Uridine + Orthophosphate (R00963, EC 3.1.3.5). Catalysed by 5'-nucleotidase: RA302_01495; 5'-nucleotidase: RA302_07255.
  CMP => Cytidine. CMP + H2O <=> Cytidine + Orthophosphate (R00511, EC 3.1.3.5). Catalysed by 5'-nucleotidase: RA302_01495; 5'-nucleotidase: RA302_07255.
  CMP <=> CDP. ATP + CMP <=> ADP + CDP (R00512, EC 2.7.4.25). Catalysed by CMP/dCMP kinase: cmk (RA302_15450).
  Cytidine => Uridine. Cytidine + H2O <=> Uridine + Ammonia (R01878, EC 3.5.4.5). Catalysed by cytidine deaminase: RA302_10210.
  dUMP => Deoxyuridine. dUMP + H2O <=> Deoxyuridine + Orthophosphate (R02102, EC 3.1.3.5). Catalysed by 5'-nucleotidase: RA302_01495; 5'-nucleotidase: RA302_07255.
  dCMP => Deoxycytidine. dCMP + H2O <=> Deoxycytidine + Orthophosphate (R01664, EC 3.1.3.5). Catalysed by 5'-nucleotidase: RA302_01495; 5'-nucleotidase: RA302_07255.
  dCMP <=> dCDP. ATP + dCMP <=> ADP + dCDP (R01665, EC 2.7.4.25). Catalysed by CMP/dCMP kinase: cmk.
  Deoxycytidine => Deoxyuridine. Deoxycytidine + H2O <=> Deoxyuridine + Ammonia (R02485, EC 3.5.4.5). Catalysed by cytidine deaminase: RA302_10210.
  dCTP => dUTP. dCTP + H2O <=> dUTP + Ammonia (R02325, EC 3.5.4.13). Catalysed by dCTP deaminase: dcd (RA302_06260).
  dTMP => Thymidine. dTMP + H2O <=> Thymidine + Orthophosphate (R01569, EC 3.1.3.5). Catalysed by 5'-nucleotidase: RA302_01495; 5'-nucleotidase: RA302_07255.
  Inosine => Hypoxanthine. Inosine + H2O <=> Hypoxanthine + D-Ribose (R01770, EC 3.2.2.1). Catalysed by purine nucleosidase: RA302_14650.
  Adenosine => Adenine. Adenosine + H2O <=> Adenine + D-Ribose (R01245, EC 3.2.2.1). Catalysed by purine nucleosidase: RA302_14650.
  Adenosine <=> Adenine. Adenosine + Orthophosphate <=> Adenine + alpha-D-Ribose 1-phosphate (R01561, EC 2.4.2.1). Catalysed by purine-nucleoside/S-methyl-5'-thioadenosine phosphorylase / adenosine deaminase: pgeF.
  Xanthine => Xanthosine 5'-phosphate. Xanthosine 5'-phosphate + Diphosphate <=> Xanthine + 5-Phospho-alpha-D-ribose 1-diphosphate (R02142, EC 2.4.2.8). Catalysed by hypoxanthine phosphoribosyltransferase: hpt.
  Xanthosine 5'-phosphate => Xanthosine. Xanthosine 5'-phosphate + H2O <=> Xanthosine + Orthophosphate (R02719, EC 3.1.3.5). Catalysed by 5'-nucleotidase: RA302_01495; 5'-nucleotidase: RA302_07255.
  Xanthosine => Xanthine. Xanthosine + H2O <=> Xanthine + D-Ribose (R02143, EC 3.2.2.1). Catalysed by purine nucleosidase: RA302_14650.
  Guanosine => Guanine. Guanosine + H2O <=> Guanine + D-Ribose (R01677, EC 3.2.2.1). Catalysed by purine nucleosidase: RA302_14650.
  XTP => Xanthosine 5'-phosphate. XTP + H2O <=> Xanthosine 5'-phosphate + Diphosphate (R02720, EC 3.6.1.66). Catalysed by XTP/dITP diphosphohydrolase: rdgB (RA302_18735).
  dIDP <=> dITP. ATP + dIDP <=> ADP + dITP (R03530, EC 2.7.4.6). Catalysed by nucleoside-diphosphate kinase: ndk.
  dITP => 2'-Deoxyinosine 5'-phosphate. dITP + H2O <=> 2'-Deoxyinosine 5'-phosphate + Diphosphate (R03531, EC 3.6.1.66). Catalysed by XTP/dITP diphosphohydrolase: rdgB.
  2'-Deoxyinosine 5'-phosphate => Deoxyinosine. 2'-Deoxyinosine 5'-phosphate + H2O <=> Deoxyinosine + Orthophosphate (R12958, EC 3.1.3.5). Catalysed by 5'-nucleotidase: RA302_01495; 5'-nucleotidase: RA302_07255.
  IDP <=> ITP. ATP + IDP <=> ADP + ITP (R00722, EC 2.7.4.6). Catalysed by nucleoside-diphosphate kinase: ndk.
  dAMP => Deoxyadenosine. dAMP + H2O <=> Deoxyadenosine + Orthophosphate (R02088, EC 3.1.3.5). Catalysed by 5'-nucleotidase: RA302_01495; 5'-nucleotidase: RA302_07255.

Modules complete in this genome:
  Adenine ribonucleotide biosynthesis, IMP => ADP,ATP (M00049)
  Guanine ribonucleotide biosynthesis, IMP => GDP,GTP (M00050)
  Pyrimidine deoxyribonucleotide biosynthesis, UDP => dTTP (M00938)
